A KEGG organism pathway
Organism: Marivirga harenae (Prokaryotes > Bacteria > Bacteroidota > Marivirga) (part 5 of 7)
The steps and any description are KEGG's general ones. This genome's genes are matched to them by orthology.

Further reactions
  3-Ketopimeloyl-[acp] methyl ester <=> 3-Hydroxypimeloyl-[acp] methyl ester. 3-Ketopimeloyl-[acp] methyl ester + NADPH + H+ <=> 3-Hydroxypimeloyl-[acp] methyl ester + NADP+ (R10120, EC 1.1.1.100). Catalysed by 3-oxoacyl-[acyl-carrier protein] reductase: fabG, Q3Y49_07340.
  Enoylpimeloyl-[acp] methyl ester <=> Pimeloyl-[acyl-carrier protein] methyl ester. Enoylpimeloyl-[acp] methyl ester + NADPH + H+ <=> Pimeloyl-[acyl-carrier protein] methyl ester + NADP+ (R10122, EC 1.3.1.10). Catalysed by enoyl-[acyl-carrier protein] reductase I: Q3Y49_14055.
  Uridine <=> alpha-D-Ribose 1-phosphate. Uridine + Orthophosphate <=> Uracil + alpha-D-Ribose 1-phosphate (R01876, EC 2.4.2.3). Catalysed by uridine phosphorylase: Q3Y49_17725.
  Thiamin monophosphate <=> Thiamin diphosphate. ATP + Thiamin monophosphate <=> ADP + Thiamin diphosphate (R00617, EC 2.7.4.16). Catalysed by thiamine-monophosphate kinase: thiL (Q3Y49_08340).
  2-Methoxy-6-all-trans-polyprenyl-1,4-benzoquinol <=> 5-Methoxy-2-methyl-3-(all-trans-polyprenyl)benzene-1,4-diol. S-Adenosyl-L-methionine + 2-Methoxy-6-all-trans-polyprenyl-1,4-benzoquinol <=> S-Adenosyl-L-homocysteine + 5-Methoxy-2-methyl-3-(all-trans-polyprenyl)benzene-1,4-diol (R09737, EC 2.1.1.201). Catalysed by demethylmenaquinone methyltransferase / 2-methoxy-6-polyprenyl-1,4-benzoquinol methylase: ubiE.
  D-Glucuronate <=> L-Gulonate. L-Gulonate + NADP+ <=> D-Glucuronate + NADPH + H+ (R01481, EC 1.1.1.2). Catalysed by alcohol dehydrogenase (NADP+): Q3Y49_00175.
  2,3,4,5-Tetrahydrodipicolinate <=> N-Succinyl-2-L-amino-6-oxoheptanedioate. Succinyl-CoA + 2,3,4,5-Tetrahydrodipicolinate + H2O <=> CoA + N-Succinyl-2-L-amino-6-oxoheptanedioate (R04365, EC 2.3.1.117). Catalysed by 2,3,4,5-tetrahydropyridine-2,6-dicarboxylate N-succinyltransferase: Q3Y49_15965.
  Cob(II)yrinate a,c diamide <=> Adenosyl cobyrinate a,c diamide. 2 ATP + 2 Cob(II)yrinate a,c diamide + [Reduced NADPH---hemoprotein reductase] <=> 2 Triphosphate + 2 Adenosyl cobyrinate a,c diamide + [Oxidized NADPH---hemoprotein reductase] (R12184, EC 2.5.1.17). Catalysed by cob(I)alamin adenosyltransferase: Q3Y49_16975.
  Phenylacetyl-CoA <=> 2-(1,2-Epoxy-1,2-dihydrophenyl)acetyl-CoA. Phenylacetyl-CoA + Oxygen + NADPH + H+ <=> 2-(1,2-Epoxy-1,2-dihydrophenyl)acetyl-CoA + H2O + NADP+ (R09838, EC 1.14.13.149). Catalysed by ring-1,2-phenylacetyl-CoA epoxidase subunit PaaA: paaA (Q3Y49_13865); ring-1,2-phenylacetyl-CoA epoxidase subunit PaaC: paaC (Q3Y49_13855); ring-1,2-phenylacetyl-CoA epoxidase subunit PaaD: paaD (Q3Y49_13850); ring-1,2-phenylacetyl-CoA epoxidase subunit PaaE: Q3Y49_01630.
  2-(1,2-Epoxy-1,2-dihydrophenyl)acetyl-CoA <=> 2-Oxepin-2(3H)-ylideneacetyl-CoA (R09837, EC 5.3.3.18). Catalysed by 2-(1,2-epoxy-1,2-dihydrophenyl)acetyl-CoA isomerase: Q3Y49_17645.
  3-Oxo-5,6-dehydrosuberyl-CoA <=> 5-Carboxy-2-pentenoyl-CoA. 3-Oxo-5,6-dehydrosuberyl-CoA + CoA <=> 5-Carboxy-2-pentenoyl-CoA + Acetyl-CoA (R09839, EC 2.3.1.223). Catalysed by 2-(1,2-epoxy-1,2-dihydrophenyl)acetyl-CoA isomerase: Q3Y49_17645.
  5-Carboxy-2-pentenoyl-CoA <=> (3S)-3-Hydroxyadipyl-CoA. 5-Carboxy-2-pentenoyl-CoA + H2O <=> (3S)-3-Hydroxyadipyl-CoA (R06942, EC 4.2.1.17). Catalysed by enoyl-CoA hydratase: Q3Y49_11780.
  (3S)-3-Hydroxyadipyl-CoA <=> 3-Oxoadipyl-CoA. (3S)-3-Hydroxyadipyl-CoA + NAD+ <=> 3-Oxoadipyl-CoA + NADH + H+ (R06941, EC 1.1.1.157). Catalysed by 3-hydroxybutyryl-CoA dehydrogenase: Q3Y49_05005, Q3Y49_05570, Q3Y49_13450.
  3-Oxoadipyl-CoA <=> Succinyl-CoA. Succinyl-CoA + Acetyl-CoA <=> CoA + 3-Oxoadipyl-CoA (R00829, EC 2.3.1.16). Catalysed by acetyl-CoA acyltransferase: Q3Y49_02310.
  Coproporphyrin III <=> Fe-coproporphyrin III. Fe-coproporphyrin III + 2 H+ <=> Coproporphyrin III + Fe2+ (R11329, EC 4.99.1.9). Catalysed by protoporphyrin/coproporphyrin ferrochelatase: hemH.
  L-Leucine <=> 4-Methyl-2-oxopentanoate. L-Leucine + 2-Oxoglutarate <=> 4-Methyl-2-oxopentanoate + L-Glutamate (R01090, EC 2.6.1.42). Catalysed by branched-chain amino acid aminotransferase: Q3Y49_01965, Q3Y49_12355, Q3Y49_15340, Q3Y49_16970.
  4-Methyl-2-oxopentanoate + Thiamin diphosphate <=> 3-Methyl-1-hydroxybutyl-ThPP + CO2 (R07601, EC 1.2.4.4). Catalysed by 2-oxoisovalerate dehydrogenase E1 component: Q3Y49_01320, Q3Y49_07405.
  3-Methyl-1-hydroxybutyl-ThPP + Enzyme N6-(lipoyl)lysine <=> [Dihydrolipoyllysine-residue (2-methylpropanoyl)transferase] S-(3-methylbutanoyl)dihydrolipoyllysine + Thiamin diphosphate (R07602, EC 1.2.4.4). Catalysed by 2-oxoisovalerate dehydrogenase E1 component: Q3Y49_01320, Q3Y49_07405.
  3-Methylcrotonyl-CoA <=> 3-Methylglutaconyl-CoA. ATP + 3-Methylcrotonyl-CoA + HCO3- <=> ADP + Orthophosphate + 3-Methylglutaconyl-CoA (R04138, EC 6.4.1.4). Catalysed by 3-methylcrotonyl-CoA carboxylase beta subunit: Q3Y49_17230.
  (S)-3-Hydroxy-3-methylglutaryl-CoA <=> Acetoacetate. (S)-3-Hydroxy-3-methylglutaryl-CoA <=> Acetyl-CoA + Acetoacetate (R01360, EC 4.1.3.4). Catalysed by hydroxymethylglutaryl-CoA lyase: Q3Y49_16420.
  Oxaloacetate <=> L-Aspartate. L-Aspartate + 2-Oxoglutarate <=> Oxaloacetate + L-Glutamate (R00355, EC 2.6.1.1). Catalysed by aspartate aminotransferase: Q3Y49_07665.
  Coenzyme M 7-mercaptoheptanoylthreonine-phosphate heterodisulfide <=> Coenzyme B + Coenzyme M. Coenzyme M 7-mercaptoheptanoylthreonine-phosphate heterodisulfide + Dihydromethanophenazine <=> Coenzyme B + Coenzyme M + Methanophenazine (R04540, EC 1.8.98.1). Catalysed by heterodisulfide reductase subunit D: Q3Y49_04705.
  (6Z,9Z,12Z,15Z,18Z,21Z)-Tetracosahexaenoyl-CoA => (2E,6Z,9Z,12Z,15Z,18Z,21Z)-Tetracosaheptaenoyl-CoA. (6Z,9Z,12Z,15Z,18Z,21Z)-Tetracosahexaenoyl-CoA + Oxygen <=> (2E,6Z,9Z,12Z,15Z,18Z,21Z)-Tetracosaheptaenoyl-CoA + Hydrogen peroxide (R07934, EC 1.3.3.6). Catalysed by acyl-CoA oxidase: Q3Y49_18395.
  (6Z,9Z,12Z,15Z,18Z)-Tetracosapentaenoyl-CoA => (2E,6Z,9Z,12Z,15Z,18Z)-Tetracosahexaenoyl-CoA. (6Z,9Z,12Z,15Z,18Z)-Tetracosapentaenoyl-CoA + Oxygen <=> (2E,6Z,9Z,12Z,15Z,18Z)-Tetracosahexaenoyl-CoA + Hydrogen peroxide (R07950, EC 1.3.3.6). Catalysed by acyl-CoA oxidase: Q3Y49_18395.
  Anthraniloyl-CoA <=> 2-Methylquinolin-4-ol. Anthraniloyl-CoA + 2 Malonyl-CoA <=> 2-Methylquinolin-4-ol + 3 CO2 + 3 CoA (R12049, EC 2.3.1.-). Catalysed by acyl carrier protein: Q3Y49_08040, Q3Y49_11535.
  Indoleglycerol phosphate <=> Indole. Indoleglycerol phosphate <=> Indole + D-Glyceraldehyde 3-phosphate (R02340, EC 4.2.1.20). Catalysed by tryptophan synthase alpha chain: trpA; tryptophan synthase beta chain: trpB.
  Acetate <=> Acetyl-CoA. ATP + Acetate + CoA <=> AMP + Diphosphate + Acetyl-CoA (R00235, EC 6.2.1.1). Catalysed by acetyl-CoA synthetase: acs (Q3Y49_03390).
  L-Gulonate <=> L-Gulono-1,4-lactone. L-Gulono-1,4-lactone + H2O <=> L-Gulonate (R02933, EC 3.1.1.17). Catalysed by gluconolactonase: Q3Y49_05425.
  5,10-Methylenetetrahydrofolate <=> 5-Methyltetrahydrofolate. 5-Methyltetrahydrofolate + NAD+ <=> 5,10-Methylenetetrahydrofolate + NADH + H+ (R07168, EC 1.5.1.54). Catalysed by methylenetetrahydrofolate reductase (NADH): metF (Q3Y49_12305).
  2-Oxo-3-hydroxy-4-phosphobutanoate <=> O-Phospho-4-hydroxy-L-threonine. O-Phospho-4-hydroxy-L-threonine + 2-Oxoglutarate <=> 2-Oxo-3-hydroxy-4-phosphobutanoate + L-Glutamate (R05085, EC 2.6.1.52). Catalysed by phosphoserine aminotransferase: Q3Y49_11785, Q3Y49_17795.
  3-Amino-2-oxopropyl phosphate <=> Pyridoxine phosphate. 3-Amino-2-oxopropyl phosphate + 1-Deoxy-D-xylulose 5-phosphate <=> Pyridoxine phosphate + Orthophosphate + 2 H2O (R05838, EC 2.6.99.2). Catalysed by pyridoxine 5-phosphate synthase: Q3Y49_07580.
  Pyridoxine phosphate <=> Pyridoxal phosphate. Pyridoxine phosphate + Oxygen <=> Hydrogen peroxide + Pyridoxal phosphate (R00278, EC 1.4.3.5). Catalysed by pyridoxamine 5'-phosphate oxidase: pdxH (Q3Y49_15085), Q3Y49_15135.
  IMP <=> Inosine. IMP + H2O <=> Inosine + Orthophosphate (R01126, EC 3.1.3.5). Catalysed by 5'/3'-nucleotidase: surE.
  AMP <=> Adenosine. AMP + H2O <=> Adenosine + Orthophosphate (R00183, EC 3.1.3.5). Catalysed by 5'/3'-nucleotidase: surE.
  Inosine <=> Hypoxanthine. Inosine + Orthophosphate <=> Hypoxanthine + alpha-D-Ribose 1-phosphate (R01863, EC 2.4.2.1). Catalysed by purine-nucleoside phosphorylase: Q3Y49_09015.
  Thiamin monophosphate <=> Thiamine. Thiamin monophosphate + H2O <=> Thiamine + Orthophosphate (R02135, EC 3.1.3.1, 3.1.3.100). Catalysed by alkaline phosphatase: Q3Y49_08280; ribosome biogenesis GTPase / thiamine phosphate phosphatase: rsgA (Q3Y49_01375).
  L-Tryptophan <=> Tryptamine. L-Tryptophan <=> Tryptamine + CO2 (R00685, EC 4.1.1.105, 4.1.1.28). Catalysed by aromatic-L-amino-acid/L-tryptophan decarboxylase: Q3Y49_05805.
  UDP-N-acetyl-alpha-D-glucosamine <=> UDP-2-acetamido-2,6-dideoxy-beta-L-arabino-hexos-4-ulose. UDP-N-acetyl-alpha-D-glucosamine <=> UDP-2-acetamido-2,6-dideoxy-beta-L-arabino-hexos-4-ulose + H2O (R09697, EC 4.2.1.115). Catalysed by UDP-N-acetylglucosamine 4,6-dehydratase: Q3Y49_04770.
  UDP-2,4-diacetamido-2,4,6-trideoxy-beta-L-idose <=> UDP-2,4-diacetamido-2,4,6-trideoxy-beta-L-gulose (R12563, EC 5.1.3.-). Catalysed by UDP-2,4-diacetamido-2,4,6-trideoxy-beta-L-idose 2-epimerase: neuC (Q3Y49_14230).
  2-trans,6-trans-Farnesal <=> Farnesoic acid. 2-trans,6-trans-Farnesal + NAD+ + H2O <=> Farnesoic acid + NADH + H+ (R08146, EC 1.2.1.3). Catalysed by aldehyde dehydrogenase (NAD+): Q3Y49_04555.
  L-Threonine <=> 2-Oxobutanoate. L-Threonine <=> 2-Oxobutanoate + Ammonia (R00996, EC 4.3.1.19). Catalysed by threonine dehydratase: ilvA (Q3Y49_01940), Q3Y49_04970.
  7,8-Dihydroneopterin 3'-triphosphate <=> 6-Pyruvoyltetrahydropterin. 7,8-Dihydroneopterin 3'-triphosphate <=> 6-Pyruvoyltetrahydropterin + Triphosphate (R04286, EC 4.2.3.12). Catalysed by 6-pyruvoyltetrahydropterin/6-carboxytetrahydropterin synthase: queD, Q3Y49_11370, Q3Y49_15875.
  L-Serine <=> O-Acetyl-L-serine. L-Serine + Acetyl-CoA <=> O-Acetyl-L-serine + CoA (R00586, EC 2.3.1.30). Catalysed by serine O-acetyltransferase: epsC (Q3Y49_17460).
  L-Tyrosine <=> Tyramine. L-Tyrosine <=> Tyramine + CO2 (R00736, EC 4.1.1.25, 4.1.1.28). Catalysed by aromatic-L-amino-acid/L-tryptophan decarboxylase: Q3Y49_05805; tyrosine decarboxylase / aspartate 1-decarboxylase: Q3Y49_04430.
  Ammonia <=> L-Glutamine. ATP + L-Glutamate + Ammonia <=> ADP + Orthophosphate + L-Glutamine (R00253, EC 6.3.1.2). Catalysed by glutamine synthetase: Q3Y49_17370.
  N-Acetylornithine <=> L-Ornithine. N-Acetylornithine + H2O <=> Acetate + L-Ornithine (R00669, EC 3.5.1.16). Catalysed by acetylornithine deacetylase: Q3Y49_08805.
  Propanoyl-CoA <=> Propenoyl-CoA. Propanoyl-CoA + Oxygen <=> Propenoyl-CoA + Hydrogen peroxide (R12356, EC 1.3.3.6). Catalysed by acyl-CoA oxidase: Q3Y49_18395.
  GTP <=> (8S)-3',8-Cyclo-7,8-dihydroguanosine 5'-triphosphate. GTP + S-Adenosyl-L-methionine + Reduced acceptor <=> (8S)-3',8-Cyclo-7,8-dihydroguanosine 5'-triphosphate + 5'-Deoxyadenosine + L-Methionine + Acceptor (R09394, EC 4.1.99.22). Catalysed by GTP 3',8-cyclase: moaA (Q3Y49_01155).
  Precursor Z <=> Molybdopterin. Precursor Z + 2 Thiocarboxy-[sulfur-carrier protein] <=> Molybdopterin + 2 Sulfur-carrier protein (R09395, EC 2.8.1.12). Catalysed by molybdopterin synthase catalytic subunit: Q3Y49_01145.
  Adenylated molybdopterin <=> Molybdoenzyme molybdenum cofactor. Adenylated molybdopterin + Molybdate <=> Molybdoenzyme molybdenum cofactor + AMP + H2O (R09735, EC 2.10.1.1). Catalysed by molybdopterin molybdotransferase: Q3Y49_01125.
  L-Serine <=> Pyruvate. L-Serine <=> Pyruvate + Ammonia (R00220, EC 4.3.1.17, 4.3.1.19). Catalysed by L-serine dehydratase: sdaAA (Q3Y49_07060), sdaAB (Q3Y49_12350); threonine dehydratase: ilvA, Q3Y49_04970.
  3-Aminopropanal <=> beta-Alanine. 3-Aminopropanal + NAD+ + H2O <=> beta-Alanine + NADH + H+ (R00904, EC 1.2.1.3). Catalysed by aldehyde dehydrogenase (NAD+): Q3Y49_04555.
  8-Amino-7-(carboxyamino)nonanoate <=> Dethiobiotin. 8-Amino-7-(carboxyamino)nonanoate + ATP <=> Dethiobiotin + ADP + Orthophosphate (R12934, EC 6.3.3.3). Catalysed by dethiobiotin synthetase: bioD.
  L-Histidine <=> Hercynine. L-Histidine + 3 S-Adenosyl-L-methionine + H+ <=> Hercynine + 3 S-Adenosyl-L-homocysteine (R01169, EC 2.1.1.44). Catalysed by L-histidine Nalpha-methyltransferase: Q3Y49_01370.
  Decaprenol phosphate + UDP-N-acetyl-D-glucosamine <=> GlcNAc-pyrophosphoryldecaprenol. UDP-N-acetyl-D-glucosamine + Decaprenol phosphate <=> UMP + GlcNAc-pyrophosphoryldecaprenol (R12075, EC 2.7.8.35). Catalysed by UDP-GlcNAc:undecaprenyl-phosphate/decaprenyl-phosphate GlcNAc-1-phosphate transferase: Q3Y49_04710.
  1D-myo-Inositol 3-phosphate <=> myo-Inositol. 1D-myo-Inositol 3-phosphate + H2O <=> myo-Inositol + Orthophosphate (R01187, EC 3.1.3.25). Catalysed by myo-inositol-1(or 4)-monophosphatase: Q3Y49_06980, Q3Y49_14570.
  N4-Acetylaminobutanal <=> 4-Acetamidobutanoate. N4-Acetylaminobutanal + NAD+ + H2O <=> 4-Acetamidobutanoate + NADH + H+ (R05050, EC 1.2.1.3). Catalysed by aldehyde dehydrogenase (NAD+): Q3Y49_04555.
  5-Hydroxy-L-tryptophan <=> Serotonin. 5-Hydroxy-L-tryptophan <=> Serotonin + CO2 (R02701, EC 4.1.1.28). Catalysed by aromatic-L-amino-acid/L-tryptophan decarboxylase: Q3Y49_05805.
  3,4-Dihydroxy-L-phenylalanine <=> Dopamine. 3,4-Dihydroxy-L-phenylalanine <=> Dopamine + CO2 (R02080, EC 4.1.1.28). Catalysed by aromatic-L-amino-acid/L-tryptophan decarboxylase: Q3Y49_05805.
  (S)-Malate <=> Pyruvate + CO2. (S)-Malate + NADP+ <=> Pyruvate + CO2 + NADPH + H+ (R00216, EC 1.1.1.40). Catalysed by malate dehydrogenase (oxaloacetate-decarboxylating)(NADP+): Q3Y49_09700.
  UDP-alpha-D-galactose <=> UDP-glucose. UDP-glucose <=> UDP-alpha-D-galactose (R00291, EC 5.1.3.2). Catalysed by UDP-glucose 4-epimerase: galE (Q3Y49_06290), galE (Q3Y49_10950), Q3Y49_16930.
  1-Acyl-sn-glycerol 3-phosphate <=> Phosphatidate. Phosphatidate + CoA <=> 1-Acyl-sn-glycerol 3-phosphate + Acyl-CoA (R02241, EC 2.3.1.51). Catalysed by 1-acyl-sn-glycerol-3-phosphate acyltransferase: Q3Y49_10765, Q3Y49_11650.
  dTDP-4-oxo-6-deoxy-D-glucose <=> dTDP-4-amino-4,6-dideoxy-D-glucose. dTDP-4-amino-4,6-dideoxy-D-glucose + 2-Oxoglutarate <=> dTDP-4-oxo-6-deoxy-D-glucose + L-Glutamate (R02773, EC 2.6.1.33). Catalysed by dTDP-4-amino-4,6-dideoxy-D-glucose/dTDP-4-amino-2,4-dideoxy-beta-L-xylose transaminase: Q3Y49_04760, Q3Y49_04765.
  2,5-Dioxopentanoate <=> 2-Oxoglutarate. 2,5-Dioxopentanoate + NADP+ + H2O <=> 2-Oxoglutarate + NADPH + H+ (R00264, EC 1.2.1.3). Catalysed by aldehyde dehydrogenase (NAD+): Q3Y49_04555.
  Canthaxanthin <=> Phoenicoxanthin. Canthaxanthin + 2 Reduced ferredoxin + H+ + Oxygen <=> Phoenicoxanthin + 2 Oxidized ferredoxin + H2O (R07568, EC 1.14.15.24). Catalysed by beta-carotene 3-hydroxylase: Q3Y49_10925.
  Phoenicoxanthin <=> Astaxanthin. Phoenicoxanthin + 2 Reduced ferredoxin + H+ + Oxygen <=> Astaxanthin + 2 Oxidized ferredoxin + H2O (R07572, EC 1.14.15.24). Catalysed by beta-carotene 3-hydroxylase: Q3Y49_10925.
  1,6-Anhydro-N-acetyl-beta-muramate <=> N-Acetylmuramic acid 6-phosphate. ATP + 1,6-Anhydro-N-acetyl-beta-muramate + H2O <=> ADP + N-Acetylmuramic acid 6-phosphate (R12755, EC 2.7.1.170). Catalysed by anhydro-N-acetylmuramic acid kinase: Q3Y49_07035.
  Phenylpyruvate <=> L-Phenylalanine. L-Phenylalanine + 2-Oxoglutarate <=> Phenylpyruvate + L-Glutamate (R00694, EC 2.6.1.1, 2.6.1.9). Catalysed by aspartate aminotransferase: Q3Y49_07665; histidinol-phosphate aminotransferase: Q3Y49_04870, hisC.
  Succinate semialdehyde <=> Succinate. Succinate semialdehyde + NAD+ + H2O <=> Succinate + NADH + H+ (R00713, EC 1.2.1.16). Catalysed by succinate-semialdehyde dehydrogenase / glutarate-semialdehyde dehydrogenase: Q3Y49_13815.
  Succinate semialdehyde <=> Succinate. Succinate semialdehyde + NADP+ + H2O <=> Succinate + NADPH + H+ (R00714, EC 1.2.1.16, 1.2.1.79). Catalysed by succinate-semialdehyde dehydrogenase / glutarate-semialdehyde dehydrogenase: Q3Y49_13815.
  alpha-D-Glucose 6-phosphate <=> D-Glucose 1-phosphate. D-Glucose 1-phosphate <=> alpha-D-Glucose 6-phosphate (R00959, EC 5.4.2.2). Catalysed by phosphoglucomutase: Q3Y49_16175.
  L-Ornithine <=> D-Ornithine (R00672, EC 5.1.1.12). Catalysed by ornithine racemase: Q3Y49_01775.
  L-Glutamate 5-semialdehyde <=> L-Glutamate. L-Glutamate 5-semialdehyde + NADP+ + H2O <=> L-Glutamate + NADPH + H+ (R13148, EC 1.2.1.88). Catalysed by 1-pyrroline-5-carboxylate dehydrogenase: pruA (Q3Y49_01450).
  Nitrite <=> Ammonia. Ammonia + 2 H2O + 6 Ferricytochrome c <=> Nitrite + 6 Ferrocytochrome c + 6 H+ (R05712, EC 1.7.2.2). Catalysed by nitrite reductase (cytochrome c-552): nrfA (Q3Y49_03825); cytochrome c nitrite reductase small subunit: nrfH (Q3Y49_03830).
  D-Glucose 1-phosphate <=> D-Glucose 6-phosphate (R08639, EC 5.4.2.2). Catalysed by phosphoglucomutase: Q3Y49_16175.
  Thiosulfate <=> Tetrathionate. 2 Thiosulfate + 2 Ferricytochrome c <=> Tetrathionate + 2 Ferrocytochrome c (R00029, EC 1.8.2.2). Catalysed by thiosulfate dehydrogenase: Q3Y49_00350.
  Hexadecanoic acid <=> Palmitoyl-CoA. ATP + Hexadecanoic acid + CoA <=> AMP + Palmitoyl-CoA + Diphosphate (R01280, EC 6.2.1.3). Catalysed by long-chain-fatty-acid---CoA ligase: Q3Y49_06330, Q3Y49_12675.
  D-Ribose 5-phosphate <=> 5-Phospho-alpha-D-ribose 1-diphosphate. ATP + D-Ribose 5-phosphate <=> AMP + 5-Phospho-alpha-D-ribose 1-diphosphate (R01049, EC 2.7.6.1). Catalysed by ribose-phosphate pyrophosphokinase: Q3Y49_14105.
  2-Oxoadipate <=> Glutaryl-CoA. 2-Oxoadipate + CoA + NAD+ <=> Glutaryl-CoA + CO2 + NADH + H+ (R01933, EC 1.2.1.-). Catalysed by dihydrolipoyl dehydrogenase: lpdA, Q3Y49_13525; 2-oxoglutarate dehydrogenase E2 component (dihydrolipoamide succinyltransferase): odhB, Q3Y49_13940.
  3-Oxostearoyl-[acp] <=> (3R)-3-Hydroxyoctadecanoyl-[acyl-carrier protein]. 3-Oxostearoyl-[acp] + NADPH + H+ <=> (3R)-3-Hydroxyoctadecanoyl-[acyl-carrier protein] + NADP+ (R07763, EC 1.1.1.100). Catalysed by 3-oxoacyl-[acyl-carrier protein] reductase: fabG, Q3Y49_07340.
  (2E)-Octadecenoyl-[acp] <=> Octadecanoyl-[acyl-carrier protein]. (2E)-Octadecenoyl-[acp] + NADH + H+ <=> Octadecanoyl-[acyl-carrier protein] + NAD+ (R07765, EC 1.3.1.9). Catalysed by enoyl-[acyl-carrier protein] reductase I: Q3Y49_14055.
  Retinol <=> Retinal. Retinol + NAD+ <=> Retinal + NADH + H+ (R02124, EC 1.1.1.1). Catalysed by alcohol dehydrogenase: Q3Y49_14300.
  Links beta-Carotene and Zeaxanthin. beta-Carotene + 4 Reduced ferredoxin + 2 H+ + 2 Oxygen <=> Zeaxanthin + 4 Oxidized ferredoxin + 2 H2O (R09747, EC 1.14.15.24). Catalysed by beta-carotene 3-hydroxylase: Q3Y49_10925.
  Acyl-carrier protein <=> Pantetheine 4'-phosphate. Acyl-carrier protein + H2O <=> Pantetheine 4'-phosphate + Apo-[acyl-carrier protein] (R01623, EC 3.1.4.14). Catalysed by acyl carrier protein phosphodiesterase: Q3Y49_00755.
  Acetoacetyl-CoA <=> Acetoacetate. Succinyl-CoA + Acetoacetate <=> Succinate + Acetoacetyl-CoA (R00410, EC 2.8.3.5). Catalysed by 3-oxoacid CoA-transferase subunit A: Q3Y49_16255; 3-oxoacid CoA-transferase subunit B: Q3Y49_16260.
  Acetoacetyl-CoA <=> (S)-3-Hydroxybutanoyl-CoA. (S)-3-Hydroxybutanoyl-CoA + NADP+ <=> Acetoacetyl-CoA + NADPH + H+ (R01976, EC 1.1.1.157). Catalysed by 3-hydroxybutyryl-CoA dehydrogenase: Q3Y49_05005, Q3Y49_05570, Q3Y49_13450.
  Propanoyl-CoA <=> 2-Methylacetoacetyl-CoA. Propanoyl-CoA + Acetyl-CoA <=> CoA + 2-Methylacetoacetyl-CoA (R00927, EC 2.3.1.16). Catalysed by acetyl-CoA acyltransferase: Q3Y49_02310.
  2,5-Dichloro-4-oxohex-2-enedioate <=> 2,5-Dichloro-carboxymethylenebut-2-en-4-olide. 2,5-Dichloro-carboxymethylenebut-2-en-4-olide + H2O <=> 2,5-Dichloro-4-oxohex-2-enedioate (R06835, EC 3.1.1.45). Catalysed by carboxymethylenebutenolidase: Q3Y49_14990.
  L-Glutamate <=> L-Glutamine. L-Glutamine + H2O <=> L-Glutamate + Ammonia (R00256, EC 3.5.1.2, 6.3.5.5). Catalysed by glutaminase: Q3Y49_17100; carbamoyl-phosphate synthase large subunit: carB; carbamoyl-phosphate synthase small subunit: carA.
  2-Oxoglutaramate <=> 2-Oxoglutarate. 2-Oxoglutaramate + H2O <=> 2-Oxoglutarate + Ammonia (R00269, EC 3.5.1.3). Catalysed by omega-amidase: Q3Y49_02645.
  L-Glutamate <=> D-Glutamate (R00260, EC 5.1.1.3). Catalysed by glutamate racemase: murI (Q3Y49_08400).
  2-Oxoglutarate <=> L-Glutamate. 2 L-Glutamate + NADP+ <=> L-Glutamine + 2-Oxoglutarate + NADPH + H+ (R00114, EC 1.4.1.13). Catalysed by glutamate synthase (NADPH) large chain: gltB; glutamate synthase (NADPH) small chain: Q3Y49_06315.
  L-Glutamate <=> (S)-1-Pyrroline-5-carboxylate. (S)-1-Pyrroline-5-carboxylate + NAD+ + 2 H2O <=> L-Glutamate + NADH + H+ (R00707, EC 1.2.1.88). Catalysed by 1-pyrroline-5-carboxylate dehydrogenase: pruA.
  2-Oxoglutarate <=> L-Glutamate. L-Glutamate + NAD+ + H2O <=> 2-Oxoglutarate + Ammonia + NADH + H+ (R00243, EC 1.4.1.3). Catalysed by glutamate dehydrogenase (NAD(P)+): Q3Y49_04635, Q3Y49_05000.
  (4R)-4-Hydroxy-2-oxoglutarate <=> L-erythro-4-Hydroxyglutamate. L-erythro-4-Hydroxyglutamate + 2-Oxoglutarate <=> (4R)-4-Hydroxy-2-oxoglutarate + L-Glutamate (R05052, EC 2.6.1.1). Catalysed by aspartate aminotransferase: Q3Y49_07665.
  L-erythro-4-Hydroxyglutamate <=> L-1-Pyrroline-3-hydroxy-5-carboxylate. L-1-Pyrroline-3-hydroxy-5-carboxylate + NAD+ + 2 H2O <=> L-erythro-4-Hydroxyglutamate + NADH + H+ (R04444, EC 1.2.1.88). Catalysed by 1-pyrroline-5-carboxylate dehydrogenase: pruA.
  L-erythro-4-Hydroxyglutamate <=> L-1-Pyrroline-3-hydroxy-5-carboxylate. L-1-Pyrroline-3-hydroxy-5-carboxylate + NADP+ + 2 H2O <=> L-erythro-4-Hydroxyglutamate + NADPH + H+ (R04445, EC 1.2.1.88). Catalysed by 1-pyrroline-5-carboxylate dehydrogenase: pruA.
  L-erythro-4-Hydroxyglutamate <=> L-4-Hydroxyglutamate semialdehyde. L-erythro-4-Hydroxyglutamate + NADH + H+ <=> L-4-Hydroxyglutamate semialdehyde + NAD+ + H2O (R05051, EC 1.2.1.88). Catalysed by 1-pyrroline-5-carboxylate dehydrogenase: pruA.
  Glycine <=> L-2-Amino-3-oxobutanoic acid. Acetyl-CoA + Glycine <=> CoA + L-2-Amino-3-oxobutanoic acid (R00371, EC 2.3.1.29). Catalysed by glycine C-acetyltransferase: Q3Y49_08315, Q3Y49_08535, kbl (Q3Y49_11700).
  Glycine <=> L-Threonine. L-Threonine <=> Glycine + Acetaldehyde (R00751, EC 4.1.2.48). Catalysed by threonine aldolase: Q3Y49_07445.
  alpha-Aminopropiononitrile <=> Alanine. alpha-Aminopropiononitrile + 2 H2O <=> Alanine + Ammonia (R03542, EC 3.5.5.1). Catalysed by nitrilase: Q3Y49_18345.
  gamma-Amino-gamma-cyanobutanoate <=> Glutamate. gamma-Amino-gamma-cyanobutanoate + 2 H2O <=> Glutamate + Ammonia (R01887, EC 3.5.5.1). Catalysed by nitrilase: Q3Y49_18345.
  Acetate <=> Acetyl-CoA. ATP + Acetate + CoA <=> ADP + Acetyl-CoA + Orthophosphate (R00229, EC 6.2.1.13). Catalysed by acetate---CoA ligase (ADP-forming): Q3Y49_03765, Q3Y49_14495.
  Acetate <=> Acetyl adenylate. ATP + Acetate <=> Diphosphate + Acetyl adenylate (R00316, EC 6.2.1.1). Catalysed by acetyl-CoA synthetase: acs.
  Acetyl adenylate <=> Acetyl-CoA. Acetyl adenylate + CoA <=> AMP + Acetyl-CoA (R00236, EC 6.2.1.1). Catalysed by acetyl-CoA synthetase: acs.
  Acetaldehyde <=> Acetate. Acetaldehyde + NAD+ + H2O <=> Acetate + NADH + H+ (R00710, EC 1.2.1.3). Catalysed by aldehyde dehydrogenase (NAD+): Q3Y49_04555.
  Acetaldehyde <=> Acetate. Acetaldehyde + NADP+ + H2O <=> Acetate + NADPH + H+ (R00711, EC 1.2.1.-). Catalysed by aldehyde dehydrogenase: Q3Y49_17090.
  alpha-D-Ribose 1,2-cyclic phosphate 5-phosphate <=> D-Ribose 1,5-bisphosphate. alpha-D-Ribose 1,2-cyclic phosphate 5-phosphate + H2O <=> D-Ribose 1,5-bisphosphate (R10205, EC 3.1.4.55). Catalysed by phosphoribosyl 1,2-cyclic phosphate phosphodiesterase: Q3Y49_12465.
  Pyruvate <=> L-Cysteine. L-Cysteine + H2O <=> Hydrogen sulfide + Pyruvate + Ammonia (R00782, EC 4.4.1.13). Catalysed by cysteine-S-conjugate beta-lyase: Q3Y49_11960.
  L-Cystine <=> Thiocysteine. L-Cystine + H2O <=> Pyruvate + Ammonia + Thiocysteine (R02408, EC 4.4.1.13). Catalysed by cysteine-S-conjugate beta-lyase: Q3Y49_11960.
  L-Cysteate <=> 3-Sulfopyruvate. L-Cysteate + 2-Oxoglutarate <=> 3-Sulfopyruvate + L-Glutamate (R02433, EC 2.6.1.1). Catalysed by aspartate aminotransferase: Q3Y49_07665.
  D-Alanine <=> D-Alanyl-D-alanine. ATP + 2 D-Alanine <=> ADP + Orthophosphate + D-Alanyl-D-alanine (R01150, EC 6.3.2.4). Catalysed by D-alanine-D-alanine ligase: Q3Y49_12530.
  Pyruvate <=> Mercaptopyruvate. Mercaptopyruvate + Thioredoxin <=> Hydrogen sulfide + Pyruvate + Thioredoxin disulfide (R03105, EC 2.8.1.2). Catalysed by thiosulfate/3-mercaptopyruvate sulfurtransferase: Q3Y49_01110.
  3-Sulfinylpyruvate <=> 3-Sulfino-L-alanine. 3-Sulfino-L-alanine + 2-Oxoglutarate <=> 3-Sulfinylpyruvate + L-Glutamate (R02619, EC 2.6.1.1). Catalysed by aspartate aminotransferase: Q3Y49_07665.
  L-Cysteine + [Enzyme]-cysteine <=> [Enzyme]-S-sulfanylcysteine. [Enzyme]-cysteine + L-Cysteine <=> [Enzyme]-S-sulfanylcysteine + L-Alanine (R07460, EC 2.8.1.7). Catalysed by cysteine desulfurase: Q3Y49_04410.
  Mercaptopyruvate <=> L-Cysteine. L-Cysteine + 2-Oxoglutarate <=> Mercaptopyruvate + Glutamate (R00896, EC 2.6.1.1). Catalysed by aspartate aminotransferase: Q3Y49_07665.
  Methylglyoxal <=> Hydroxyacetone. Methylglyoxal + NADPH + H+ <=> Hydroxyacetone + NADP+ (R02528, EC 1.1.1.-). Catalysed by NADP-dependent alcohol dehydrogenase: Q3Y49_14895.
  Phosphoenolpyruvate <=> Pyruvate. Nucleoside triphosphate + Pyruvate <=> NDP + Phosphoenolpyruvate (R02320, EC 2.7.1.40). Catalysed by pyruvate kinase: pyk.
  Oxaloacetate <=> L-Aspartate. L-Aspartate + H2O + Oxygen <=> Oxaloacetate + Ammonia + Hydrogen peroxide (R00357, EC 1.4.3.16). Catalysed by L-aspartate oxidase: nadB.
  2-Oxoglutarate <=> Succinyl-CoA. 2-Oxoglutarate + CoA + NAD+ <=> Succinyl-CoA + CO2 + NADH + H+ (R08549, EC 1.2.1.105). Catalysed by 2-oxoglutarate dehydrogenase E1 component: Q3Y49_03200; dihydrolipoyl dehydrogenase: lpdA, Q3Y49_13525; 2-oxoglutarate dehydrogenase E2 component (dihydrolipoamide succinyltransferase): odhB, Q3Y49_13940.
  D-Glutamate <=> D-Glutamine. D-Glutamine + H2O <=> D-Glutamate + Ammonia (R01579, EC 3.5.1.2). Catalysed by glutaminase: Q3Y49_17100.
  2-Hydroxy-6-oxoocta-2,4,7-trienoate <=> 3-Vinylcatechol. 3-Vinylcatechol + Oxygen <=> 2-Hydroxy-6-oxoocta-2,4,7-trienoate (R05404, EC 1.13.11.2). Catalysed by catechol 2,3-dioxygenase: Q3Y49_08225.
  2-Methylprop-2-enoyl-CoA <=> (S)-3-Hydroxyisobutyryl-CoA. 2-Methylprop-2-enoyl-CoA + H2O <=> (S)-3-Hydroxyisobutyryl-CoA (R04224, EC 4.2.1.17). Catalysed by enoyl-CoA hydratase: Q3Y49_11780.
  (S)-Methylmalonate semialdehyde <=> Methylmalonate. (S)-Methylmalonate semialdehyde + NAD+ + H2O <=> Methylmalonate + NADH + H+ (R03869, EC 1.2.1.3). Catalysed by aldehyde dehydrogenase (NAD+): Q3Y49_04555.
  Phenylpyruvate <=> 2-Hydroxyphenylacetate. Phenylpyruvate + Oxygen <=> 2-Hydroxyphenylacetate + CO2 (R01372, EC 1.13.11.27). Catalysed by 4-hydroxyphenylpyruvate dioxygenase: hppD.
  2-Phenylacetamide <=> Phenylacetic acid. 2-Phenylacetamide + H2O <=> Phenylacetic acid + Ammonia (R02540, EC 3.5.1.4). Catalysed by amidase: Q3Y49_12635.
  L-Phenylalanine <=> 2-Phenylacetamide. L-Phenylalanine + Oxygen <=> 2-Phenylacetamide + CO2 (R00698, EC 1.11.1.21). Catalysed by catalase-peroxidase: katG (Q3Y49_18060).

Name of this pathway: Metabolic pathways - Marivirga harenae
KEGG pathway mhaa01100
